Pathway: Fluorobenzoate degradation - Deinococcus sp. D7000
KEGG pathway deid00364
Organism: Deinococcus sp. D7000 (Prokaryotes > Bacteria > Deinococcota > Deinococcus)
Genes are placed on KEGG's reference pathway by orthology. The organism may not use every step.
Only part of this genome's gene assignments is listed here.
Class: Metabolism > Xenobiotics biodegradation and metabolism

Reactions:
* 2-Bromomaleylacetate => 2-Maleylacetate. 2-Bromomaleylacetate + NADH + H+ <=> 2-Maleylacetate + NAD+ + Bromide (R07781, EC 1.3.1.32). Catalysed by maleylacetate reductase: HLB42_17155.
* 5-Fluoromuconolactone => 2-Maleylacetate. 5-Fluoromuconolactone + H2O <=> 2-Maleylacetate + Hydrofluoric acid (R08120, EC 3.1.1.45). Catalysed by carboxymethylenebutenolidase: HLB42_15500.
* 4-Fluoromuconolactone => 2-Maleylacetate. 4-Fluoromuconolactone + H2O <=> 2-Maleylacetate + Hydrofluoric acid (R08121, EC 3.1.1.45). Catalysed by carboxymethylenebutenolidase: HLB42_15500.
